AGORA2 Staphylococcus aureus subsp aureus CIGC93: Vitamin B2 metabolism
Organism: Staphylococcus aureus subsp aureus CIGC93
14 reactions and 13 genes.

1. 3,4-Dihydroxy-2-butanone-4-phosphate synthase, EC 4.1.99.12
   D-ribulose 5-phosphate(2-) -> 3,4-dihydroxy-2-butanone 4-phosphate + Formate + H+  (cytosol)
   Genes: 931460.3.1799_6.peg

2. riboflavin synthase, EC 2.5.1.9
   4-(1-D-Ribitylamino)-5-aminouracil + 3,4-dihydroxy-2-butanone 4-phosphate -> 6,7-Dimethyl-8-(1-D-ribityl)lumazine + 2 H2O + phosphate  (cytosol)
   Genes: 931460.3.1798_8.peg

3. riboflavin synthase, EC 2.5.1.9
   2 6,7-Dimethyl-8-(1-D-ribityl)lumazine -> 4-(1-D-Ribitylamino)-5-aminouracil + Riboflavin  (cytosol)
   Genes: 931460.3.1800_10.peg

4. Riboflavin Kinase, EC 2.7.1.26
   ATP + Riboflavin -> ADP + FMN + H+  (cytosol)
   Genes: 931460.3.1317_19_17.peg

5. FMN Adenylyltransferase, EC 2.7.7.2
   ATP + FMN + H+ -> FAD + Diphosphate  (cytosol)
   Genes: 931460.3.1317_19_17.peg

6. FMN reductase, EC 1.5.1.29
   FMN + H+ + NADH -> Reduced FMN + NAD+  (cytosol)
   Genes: DH42_RS06360

7. diaminohydroxyphosphoribosylaminopryrimidine deaminase (25drapp), EC 3.5.4.26
   2,5-Diamino-6-(ribosylamino)-4-(3H)-pyrimidinone 5-phosphate + H2O + H+ -> 5-Amino-6-(5-phosphoribosylamino)uracil + Ammonium  (cytosol)
   Genes: 931460.3.1801_2_5.peg

8. 5-amino-6-(5-phosphoribosylamino)uracil reductase, EC 1.1.1.193
   5-Amino-6-(5-phosphoribosylamino)uracil + H+ + NADPH -> 5-Amino-6-(5-phosphoribitylamino)uracil + NADP+  (cytosol)
   Genes: 931460.3.1801_2_5.peg

9. pyrimidine phosphatase, EC 3.1.3.-
   5-Amino-6-(5-phosphoribitylamino)uracil + H2O -> 4-(1-D-Ribitylamino)-5-aminouracil + phosphate  (cytosol)
   Genes: 931460.3.1012.peg

10. Ferroxidase, EC 1.16.3.1
   4 Fe2+ + 4 H+ + O2 -> 4 Fe3+ + 2 H2O  (cytosol)
   Genes: DH42_RS14445

11. GTP cyclohydrolase II, EC 3.5.4.25
   GTP + 3 H2O -> 2,5-Diamino-6-hydroxy-4-(5-phosphoribosylamino)-pyrimidine + Formate + 2 H+ + Diphosphate  (cytosol)
   Genes: 931460.3.1799_6.peg

12. diaminohydroxyphosphoribosylaminopyrimidine deaminase, EC 3.5.4.26
   2,5-Diamino-6-hydroxy-4-(5-phosphoribosylamino)-pyrimidine + H2O + H+ -> 5-Amino-6-(5-phosphoribosylamino)uracil + Ammonium  (cytosol)
   Genes: DH42_RS12815 and DH42_RS12815

13. GTP diphosphokinase, EC 2.7.6.5
   ATP + GTP -> AMP + Guanosine 3-diphosphate 5-triphosphate + H+  (cytosol)
   Genes: DH42_RS12205 or (DH42_RS09130 or DH42_RS04000)

14. 5-Nucleotidase (dTMP), EC 3.1.3.35, 3.1.3.5, 3.1.3.89
   H2O + NMN -> phosphate + N-Ribosylnicotinamide  (cytosol)
   Genes: DH42_RS05110

Genes: 931460.3.1801_2_5.peg, 931460.3.1799_6.peg, DH42_RS12815, DH42_RS14445, 931460.3.1317_19_17.peg, DH42_RS06360, DH42_RS12205, DH42_RS09130, DH42_RS04000, DH42_RS05110, 931460.3.1012.peg, 931460.3.1798_8.peg, 931460.3.1800_10.peg